One subsystem of C_beijerinckii_791 (DriesClose/Validation-PaRMMoSaHN), a genome-scale metabolic model of an organism or community that the file does not name: 20 reactions and 14 genes.

1. L-Tryptophan:2-oxoglutarate aminotransferase, EC 2.6.1.1, 2.6.1.57, 2.6.1.27
   2-Oxoglutarate + L-Tryptophan <=> L-Glutamate + Indolepyruvate  (cytosol)
   Genes: HFBJIN_09260 or HFBJIN_21080 or HFBJIN_22180

2. L-Phenylalanine:2-oxoglutarate aminotransferase, EC 2.6.1.1, 2.6.1.57, 2.6.1.27
   2-Oxoglutarate + L-Phenylalanine <=> L-Glutamate + Phenylpyruvate  (cytosol)
   Genes: HFBJIN_09260 or HFBJIN_21080 or HFBJIN_22180

3. 5-Hydroxy-L-tryptophan:2-oxoglutarate aminotransferase, EC 2.6.1.1, 2.6.1.57, 2.6.1.27
   2-Oxoglutarate + 5-Hydroxy-L-tryptophan <=> L-Glutamate + 5-Hydroxyindolepyruvate  (cytosol)
   Genes: HFBJIN_09260 or HFBJIN_21080 or HFBJIN_22180

4. Ethanol:NAD+ oxidoreductase, EC 1.1.1.1
   NAD + Ethanol <=> H+ + NADH + Acetaldehyde  (cytosol)
   Genes: HFBJIN_01535 or HFBJIN_08115

5. Glycerol:NAD+ oxidoreductase, EC 1.1.1.1
   NAD + Glycerol <=> H+ + NADH + D-Glyceraldehyde  (cytosol)
   Genes: HFBJIN_01535 or HFBJIN_08115 or HFBJIN_18060 or HFBJIN_19080

6. Retinol:NAD+ oxidoreductase, EC 1.1.1.1
   NAD + Retinol <=> H+ + NADH + Retinal  (cytosol)
   Genes: HFBJIN_01535 or HFBJIN_08115 or HFBJIN_17920

7. Propane-1,3-diol:NAD+ 1-oxidoreductase, EC 1.1.1.1
   H+ + NADH + Propanal <=> NAD + Optal  (cytosol)
   Genes: HFBJIN_01535 or HFBJIN_08115 or HFBJIN_08875 or HFBJIN_10030 or HFBJIN_11365 or HFBJIN_12605 or HFBJIN_22385 or HFBJIN_23140

8. Phenylethylalcohol:NAD+ oxidoreductase, EC 1.1.1.1
   NAD + 2-phenylethanol <=> H+ + NADH + alpha-Tolualdehyde  (cytosol)
   Genes: HFBJIN_01535 or HFBJIN_08115

9. 4-Hydroxyphenylethanol:NAD+ oxidoreductase, EC 1.1.1.1
   NAD + Tyrosol <=> H+ + NADH + 4-Hydroxyphenylacetaldehyde  (cytosol)
   Genes: HFBJIN_01535 or HFBJIN_08115

10. rxn03282, EC 1.1.1.1
   NAD + 5beta-Cholestane-3alpha,7alpha,26-triol <=> H+ + NADH + 3alpha,7alpha-Dihydroxy-5beta-cholestan-26-al  (cytosol)
   Genes: HFBJIN_01535 or HFBJIN_08115

11. 3,4-Dihydroxyphenylethyleneglycol:NAD+ oxidoreductase, EC 1.1.1.1
   NAD + 3,4-Dihydroxyphenylethyleneglycol <=> H+ + NADH + 3,4-Dihydroxymandelaldehyde  (cytosol)
   Genes: HFBJIN_01535 or HFBJIN_08115

12. 3-Methylbutanol:NAD(P) oxidoreductase, EC 1.1.1.1
   NAD + Isoamyl alcohol <=> H+ + NADH + 3-Methylbutanal  (cytosol)
   Genes: HFBJIN_01535 or HFBJIN_08115

13. 1-hydroxymethylnaphthalene:NAD+ oxidoreductase, EC 1.1.1.1
   NAD + 1-Naphthalenemethanol <=> H+ + NADH + 1-Naphthaldehyde  (cytosol)
   Genes: HFBJIN_01535 or HFBJIN_08115

14. (2-naphthyl)methanol:NAD+ oxidoreductase, EC 1.1.1.1
   NAD + (2-Naphthyl)methanol <=> H+ + NADH + 2-Naphthaldehyde  (cytosol)
   Genes: HFBJIN_01535 or HFBJIN_08115

15. Trichloroethanol:NAD+ oxidoreductase, EC 1.1.1.1
   H+ + NADH + Chloral hydrate => H2O + NAD + Trichloroethanol  (cytosol)
   Genes: HFBJIN_01535 or HFBJIN_08115

16. alcophosphamide:NAD+ oxidoreductase, EC 1.1.1.1
   H+ + NADH + Aldophosphamide <=> NAD + Alcophosphamide  (cytosol)
   Genes: HFBJIN_01535 or HFBJIN_08115

17. 2-phenyl-1,3-propanediol monocarbamate:NAD+ oxidoreductase, EC 1.1.1.1
   NAD + 2-Phenyl-1,3-propanediol monocarbamate <=> H+ + NADH + 3-Carbamoyl-2-phenylpropionaldehyde  (cytosol)
   Genes: HFBJIN_01535 or HFBJIN_08115

18. 4-hydroxy-5-phenyltetrahydro-1,3-oxazin-2-one:NAD+ oxidoreductase, EC 1.1.1.1
   NAD + 4-Hydroxy-5-phenyltetrahydro-1,3-oxazin-2-one <=> H+ + NADH + 5-Phenyl-1,3-oxazinane-2,4-dione  (cytosol)
   Genes: HFBJIN_01535 or HFBJIN_08115

19. trans-3-Chloro-2-propene-1-ol:NAD+ oxidoreductase, EC 1.1.1.1
   NAD + trans-3-Chloro-2-propene-1-ol <=> H+ + NADH + 3-Chloroallyl aldehyde  (cytosol)
   Genes: HFBJIN_01535 or HFBJIN_08115

20. cis-3-Chloro-2-propene-1-ol:NAD+ oxidoreductase, EC 1.1.1.1
   NAD + cis-3-Chloro-2-propene-1-ol <=> H+ + NADH + cis-3-Chloroallyl aldehyde  (cytosol)
   Genes: HFBJIN_01535 or HFBJIN_08115

Genes: HFBJIN_09260, HFBJIN_21080, HFBJIN_22180, HFBJIN_01535, HFBJIN_08115, HFBJIN_18060, HFBJIN_19080, HFBJIN_17920, HFBJIN_08875, HFBJIN_10030, HFBJIN_11365, HFBJIN_12605, HFBJIN_22385, HFBJIN_23140

Subsystem: L-phenylalanine degradation III